Lipopolysaccharide biosynthesis in Legionella pneumophila (strain Corby)
Subsystem of Path2Models BMID000000140299, a genome-scale metabolic model of Legionella pneumophila (strain Corby). It holds 16 reactions and 19 genes.
The model assigns no subsystems; reactions are grouped by the KEGG pathway of their KEGG reaction, so a group may be only a fragment of its pathway. Arrows are two-way because the pipeline did not curate directions.

1. D-glycero-beta-D-manno-heptose-7-phosphate aldose-ketose-isomerase (MNXR4759_i), EC 5.3.1.28
   sedoheptulose 7-phosphate(2-) ⇌ D-glycero-beta-D-manno-heptose 7-phosphate  (intracellular)
   Genes: LPC_3308

2. D-glycero-beta-D-manno-heptose 1,7-bisphosphate 7-phosphohydrolase (MNXR2786_i), EC 3.1.3.82
   D-glycero-beta-D-manno-heptose 1,7-bisphosphate + H2O ⇌ D-glycero-beta-D-manno-heptose 1-phosphate + phosphate  (intracellular)
   Genes: LPC_1283

3. R05146 (MNXR37169_i), EC 2.3.1.-
   (KDO)2-(lauroyl)-lipid IVA + holo-[acyl-carrier protein] ⇌ a dodecanoyl-[acp] + (KDO)2-lipid IVA  (intracellular)
   Genes: LPC_2981 or LPC_3251 or LPC_3252

4. CMP-3-deoxy-D-manno-oct-2-ulosonate:(KDO)-lipid IVA 3-deoxy-D-manno-oct-2-ulosonate transferase (MNXR3620_i), EC 2.4.99.13
   H(+) + CMP + (KDO)2-lipid IVA ⇌ (KDO)-lipid IVA + CMP-3-deoxy-D-manno-octulosonate  (intracellular)
   Genes: LPC_1808

5. CTP:3-deoxy-D-manno-octulosonate cytidylyltransferase (MNXR3174_i), EC 2.7.7.38
   H(+) + diphosphate(3-) + CMP-3-deoxy-D-manno-octulosonate ⇌ CTP(3-) + 3-deoxy-D-manno-octulosonate  (intracellular)
   Genes: LPC_1373

6. 3-Deoxy-D-manno-octulosonate-8-phosphate 8-phosphohydrolase (MNXR3175_i), EC 3.1.3.45
   phosphate + 3-deoxy-D-manno-octulosonate ⇌ 8-phosphonato-3-deoxy-D-manno-oct-2-ulosonate(3-) + H2O  (intracellular)
   Genes: LPC_2456

7. phosphoenolpyruvate:D-arabinose-5-phosphate C-(1-carboxyvinyl)transferase (phosphate-hydrolysing, 2-carboxy-2-oxoethyl-forming) (MNXR3176_i), EC 2.5.1.55, 4.1.2.16
   D-arabinose 5-phosphate + H2O + phosphoenolpyruvate ⇌ 8-phosphonato-3-deoxy-D-manno-oct-2-ulosonate(3-) + phosphate  (intracellular)
   Genes: LPC_0649

8. CMP-3-deoxy-D-manno-oct-2-ulosonate:lipid IVA 3-deoxy-D-manno-oct-2-ulosonate transferase (MNXR3619_i), EC 2.4.99.12
   H(+) + (KDO)-lipid IVA + CMP ⇌ lipid IVA(4-) + CMP-3-deoxy-D-manno-octulosonate  (intracellular)
   Genes: LPC_1808

9. ATP:2,3,2',3'-tetrakis(3-hydroxytetradecanoyl)-D-glucosaminyl-beta-D-1,6-glucosaminyl-alpha-phosphate 4-O'-phosphotransferase (MNXR5010_i), EC 2.7.1.130
   H(+) + lipid IVA(4-) + ADP ⇌ lipid A disaccharide + ATP  (intracellular)
   Genes: LPC_1262

10. UDP-2,3-bis(3-hydroxytetradecanoyl)glucosamine:2,3-bis-(3-hydroxytetradecanoyl)-alpha-D-glucosaminyl-1-phosphate 2,3-bis(3-hydroxytetradecanoyl)-glucosaminyltransferase (MNXR55674_i), EC 2.4.1.182
   H(+) + lipid A disaccharide + UDP ⇌ UDP-2,3-bis(3-hydroxytetradecanoyl)-D-glucosamine(2-) + lipid X(2-)  (intracellular)
   Genes: LPC_0787 or LPC_3256

11. UDP-2,3-bis[(3R)-3-hydroxymyristoyl]-alpha-D-glucosamine 2,3-bis[(3R)-3-hydroxymyristoyl]-beta-D-glucosaminyl 1-phosphate phosphohydrolase (MNXR5314_i), EC 3.6.1.54
   2 H(+) + lipid X(2-) + UMP(2-) ⇌ UDP-2,3-bis(3-hydroxytetradecanoyl)-D-glucosamine(2-) + H2O  (intracellular)
   Genes: LPC_0973

12. (3R)-3-hydroxymyristoyl-[acyl-carrier protein]:UDP-3-O-[(3R)-3-hydroxymyristoyl]-alpha-D-glucosamine N-acetyltransferase (MNXR36061_i), EC 2.3.1.191
   UDP-2,3-bis(3-hydroxytetradecanoyl)-D-glucosamine(2-) + holo-[acyl-carrier protein] ⇌ (3R)-3-Hydroxytetradecanoyl-[acyl-carrier protein] + UDP-3-O-[(3R)-3-hydroxytetradecanoyl]-D-glucosamine(1-)  (intracellular)
   Genes: LPC_0119 or LPC_2837 or LPC_3255

13. (R)-3-Hydroxytetradecanoly-[acyl-carrier-protein]:UDP-N-acetyl-glucosamine 3-O-(3-hydroxytetradecanoyl)transferase (MNXR36064_i), EC 2.3.1.129
   UDP-3-O-[(3R)-3-hydroxytetradecanoyl]-N-acetyl-alpha-D-glucosamine + holo-[acyl-carrier protein] ⇌ (3R)-3-Hydroxytetradecanoyl-[acyl-carrier protein] + UDP-N-acetyl-alpha-D-glucosamine(2-)  (intracellular)
   Genes: LPC_2835 or LPC_3254

14. UDP-3-O-[(3R)-3-hydroxymyristoyl]-N-acetylglucosamine amidohydrolase (MNXR56025_i), EC 3.5.1.108
   H2O + UDP-3-O-[(3R)-3-hydroxytetradecanoyl]-N-acetyl-alpha-D-glucosamine ⇌ UDP-3-O-[(3R)-3-hydroxytetradecanoyl]-D-glucosamine(1-) + acetate  (intracellular)
   Genes: LPC_0533

15. D-glycero-alpha-D-manno-heptose 1,7-bisphosphate 7-phosphohydrolase (MNXR9056_i), EC 3.1.3.83
   H2O + D-glycero-alpha-D-manno-heptose 1,7-bisphosphate ⇌ D-glycero-alpha-D-manno-heptose 1-phosphate + phosphate  (intracellular)
   Genes: LPC_1283

16. D-glycero-alpha-D-manno-heptose 7-phosphate aldose-ketose-isomerase (MNXR19003_i), EC 5.3.1.28
   sedoheptulose 7-phosphate(2-) ⇌ D-glycero-alpha-D-manno-heptose 7-phosphate  (intracellular)
   Genes: LPC_3308

Genes: LPC_1373, LPC_2456, LPC_1262, LPC_0787, LPC_3256, LPC_3308, LPC_1283, LPC_2981, LPC_3251, LPC_3252, LPC_1808, LPC_0973, LPC_0649, LPC_0119, LPC_2837, LPC_3255, LPC_0533, LPC_2835, LPC_3254